# Metabolic pathways - Listeria monocytogenes SLCC5850 (serotype 1/2a) (part 1 of 6)
KEGG pathway lmoc01100
Organism: Listeria monocytogenes SLCC5850 (serotype 1/2a) (Prokaryotes > Bacteria > Bacilli > Listeria)
Genes are placed on KEGG's reference pathway by orthology. The organism may not use every step.
Class: Pathway map

[Fatty acid biosynthesis, elongation (module M00083, complete in this genome)]
1. Acetyl-[acyl-carrier protein] + Malonyl-[acyl-carrier protein] <=> Acetoacetyl-[acp]. Acetyl-[acyl-carrier protein] + Malonyl-[acyl-carrier protein] <=> Acetoacetyl-[acp] + CO2 + Acyl-carrier protein (R04355, EC 2.3.1.179). Catalysed by 3-oxoacyl-[acyl-carrier-protein] synthase II: fabF (LMOSLCC5850_2269).
2. Acetoacetyl-[acp] <=> (3R)-3-Hydroxybutanoyl-[acyl-carrier protein]. (3R)-3-Hydroxybutanoyl-[acyl-carrier protein] + NADP+ <=> Acetoacetyl-[acp] + NADPH + H+ (R04533, EC 1.1.1.100). Catalysed by 3-oxoacyl-[acyl-carrier protein] reductase: LMOSLCC5850_1453, fabG (LMOSLCC5850_1869), LMOSLCC5850_2825.
3. (3R)-3-Hydroxybutanoyl-[acyl-carrier protein] <=> But-2-enoyl-[acyl-carrier protein]. (3R)-3-Hydroxybutanoyl-[acyl-carrier protein] <=> But-2-enoyl-[acyl-carrier protein] + H2O (R04428, EC 4.2.1.59). Catalysed by 3-hydroxyacyl-[acyl-carrier-protein] dehydratase: fabZ (LMOSLCC5850_2528).
4. But-2-enoyl-[acyl-carrier protein] <=> Butyryl-[acp]. Butyryl-[acp] + NAD+ <=> But-2-enoyl-[acyl-carrier protein] + NADH + H+ (R04429, EC 1.3.1.9). Catalysed by enoyl-[acyl-carrier protein] reductase I: fabI (LMOSLCC5850_0974); enoyl-[acyl-carrier protein] reductase II: LMOSLCC5850_0814. Alternatively: Butyryl-[acp] + NADP+ <=> But-2-enoyl-[acyl-carrier protein] + NADPH + H+ (R04430, EC 1.3.1.10, 1.3.1.104). Catalysed by enoyl-[acyl-carrier protein] reductase I: fabI; enoyl-[acyl-carrier protein] reductase III: fabL (LMOSLCC5850_1751).
5. Butyryl-[acp] + Malonyl-[acyl-carrier protein] <=> 3-Oxohexanoyl-[acp]. Butyryl-[acp] + Malonyl-[acyl-carrier protein] <=> 3-Oxohexanoyl-[acp] + CO2 + Acyl-carrier protein (R04952, EC 2.3.1.179). Catalysed by 3-oxoacyl-[acyl-carrier-protein] synthase II: fabF.
6. 3-Oxohexanoyl-[acp] <=> (3R)-3-Hydroxyhexanoyl-[acyl-carrier protein]. (3R)-3-Hydroxyhexanoyl-[acyl-carrier protein] + NADP+ <=> 3-Oxohexanoyl-[acp] + NADPH + H+ (R04953, EC 1.1.1.100). Catalysed by 3-oxoacyl-[acyl-carrier protein] reductase: LMOSLCC5850_1453, fabG, LMOSLCC5850_2825.
7. (3R)-3-Hydroxyhexanoyl-[acyl-carrier protein] <=> trans-Hex-2-enoyl-[acp]. (3R)-3-Hydroxyhexanoyl-[acyl-carrier protein] <=> trans-Hex-2-enoyl-[acp] + H2O (R04954, EC 4.2.1.59). Catalysed by 3-hydroxyacyl-[acyl-carrier-protein] dehydratase: fabZ.
8. trans-Hex-2-enoyl-[acp] <=> Hexanoyl-[acp]. Hexanoyl-[acp] + NAD+ <=> trans-Hex-2-enoyl-[acp] + NADH + H+ (R04955, EC 1.3.1.9). Catalysed by enoyl-[acyl-carrier protein] reductase I: fabI; enoyl-[acyl-carrier protein] reductase II: LMOSLCC5850_0814. Alternatively: Hexanoyl-[acp] + NADP+ <=> trans-Hex-2-enoyl-[acp] + NADPH + H+ (R04956, EC 1.3.1.10, 1.3.1.104). Catalysed by enoyl-[acyl-carrier protein] reductase I: fabI; enoyl-[acyl-carrier protein] reductase III: fabL.
9. Hexanoyl-[acp] + Malonyl-[acyl-carrier protein] <=> 3-Oxooctanoyl-[acp]. Hexanoyl-[acp] + Malonyl-[acyl-carrier protein] <=> 3-Oxooctanoyl-[acp] + CO2 + Acyl-carrier protein (R04957, EC 2.3.1.179). Catalysed by 3-oxoacyl-[acyl-carrier-protein] synthase II: fabF.
10. 3-Oxooctanoyl-[acp] <=> (3R)-3-Hydroxyoctanoyl-[acyl-carrier protein]. (3R)-3-Hydroxyoctanoyl-[acyl-carrier protein] + NADP+ <=> 3-Oxooctanoyl-[acp] + NADPH + H+ (R04536, EC 1.1.1.100). Catalysed by 3-oxoacyl-[acyl-carrier protein] reductase: LMOSLCC5850_1453, fabG, LMOSLCC5850_2825.
11. (3R)-3-Hydroxyoctanoyl-[acyl-carrier protein] <=> trans-Oct-2-enoyl-[acp]. (3R)-3-Hydroxyoctanoyl-[acyl-carrier protein] <=> trans-Oct-2-enoyl-[acp] + H2O (R04537, EC 4.2.1.59). Catalysed by 3-hydroxyacyl-[acyl-carrier-protein] dehydratase: fabZ.
12. trans-Oct-2-enoyl-[acp] <=> Octanoyl-[acp]. Octanoyl-[acp] + NAD+ <=> trans-Oct-2-enoyl-[acp] + NADH + H+ (R04958, EC 1.3.1.9). Catalysed by enoyl-[acyl-carrier protein] reductase I: fabI; enoyl-[acyl-carrier protein] reductase II: LMOSLCC5850_0814. Alternatively: Octanoyl-[acp] + NADP+ <=> trans-Oct-2-enoyl-[acp] + NADPH + H+ (R04959, EC 1.3.1.10, 1.3.1.104). Catalysed by enoyl-[acyl-carrier protein] reductase I: fabI; enoyl-[acyl-carrier protein] reductase III: fabL.
13. Octanoyl-[acp] + Malonyl-[acyl-carrier protein] <=> 3-Oxodecanoyl-[acp]. Octanoyl-[acp] + Malonyl-[acyl-carrier protein] <=> 3-Oxodecanoyl-[acp] + CO2 + Acyl-carrier protein (R04960, EC 2.3.1.179). Catalysed by 3-oxoacyl-[acyl-carrier-protein] synthase II: fabF.
14. 3-Oxodecanoyl-[acp] <=> (3R)-3-Hydroxydecanoyl-[acyl-carrier protein]. (3R)-3-Hydroxydecanoyl-[acyl-carrier protein] + NADP+ <=> 3-Oxodecanoyl-[acp] + NADPH (R04534, EC 1.1.1.100). Catalysed by 3-oxoacyl-[acyl-carrier protein] reductase: LMOSLCC5850_1453, fabG, LMOSLCC5850_2825.
15. (3R)-3-Hydroxydecanoyl-[acyl-carrier protein] <=> trans-Dec-2-enoyl-[acp]. (3R)-3-Hydroxydecanoyl-[acyl-carrier protein] <=> trans-Dec-2-enoyl-[acp] + H2O (R04535, EC 4.2.1.59). Catalysed by 3-hydroxyacyl-[acyl-carrier-protein] dehydratase: fabZ.
16. trans-Dec-2-enoyl-[acp] <=> Decanoyl-[acp]. Decanoyl-[acp] + NAD+ <=> trans-Dec-2-enoyl-[acp] + NADH + H+ (R04961, EC 1.3.1.9). Catalysed by enoyl-[acyl-carrier protein] reductase I: fabI; enoyl-[acyl-carrier protein] reductase II: LMOSLCC5850_0814. Alternatively: Decanoyl-[acp] + NADP+ <=> trans-Dec-2-enoyl-[acp] + NADPH + H+ (R04962, EC 1.3.1.10, 1.3.1.104). Catalysed by enoyl-[acyl-carrier protein] reductase I: fabI; enoyl-[acyl-carrier protein] reductase III: fabL.
17. Decanoyl-[acp] + Malonyl-[acyl-carrier protein] <=> 3-Oxododecanoyl-[acp]. Decanoyl-[acp] + Malonyl-[acyl-carrier protein] <=> 3-Oxododecanoyl-[acp] + CO2 + Acyl-carrier protein (R04963, EC 2.3.1.179). Catalysed by 3-oxoacyl-[acyl-carrier-protein] synthase II: fabF.
18. 3-Oxododecanoyl-[acp] <=> (3R)-3-Hydroxydodecanoyl-[acyl-carrier protein]. (3R)-3-Hydroxydodecanoyl-[acyl-carrier protein] + NADP+ <=> 3-Oxododecanoyl-[acp] + NADPH + H+ (R04964, EC 1.1.1.100). Catalysed by 3-oxoacyl-[acyl-carrier protein] reductase: LMOSLCC5850_1453, fabG, LMOSLCC5850_2825.
19. (3R)-3-Hydroxydodecanoyl-[acyl-carrier protein] <=> trans-Dodec-2-enoyl-[acp]. (3R)-3-Hydroxydodecanoyl-[acyl-carrier protein] <=> trans-Dodec-2-enoyl-[acp] + H2O (R04965, EC 4.2.1.59). Catalysed by 3-hydroxyacyl-[acyl-carrier-protein] dehydratase: fabZ.
20. trans-Dodec-2-enoyl-[acp] <=> Dodecanoyl-[acyl-carrier protein]. Dodecanoyl-[acyl-carrier protein] + NAD+ <=> trans-Dodec-2-enoyl-[acp] + NADH + H+ (R04724, EC 1.3.1.9). Catalysed by enoyl-[acyl-carrier protein] reductase I: fabI; enoyl-[acyl-carrier protein] reductase II: LMOSLCC5850_0814. Alternatively: Dodecanoyl-[acyl-carrier protein] + NADP+ <=> trans-Dodec-2-enoyl-[acp] + NADPH + H+ (R04725, EC 1.3.1.10, 1.3.1.104). Catalysed by enoyl-[acyl-carrier protein] reductase I: fabI; enoyl-[acyl-carrier protein] reductase III: fabL.
21. Dodecanoyl-[acyl-carrier protein] + Malonyl-[acyl-carrier protein] <=> 3-Oxotetradecanoyl-[acp]. Dodecanoyl-[acyl-carrier protein] + Malonyl-[acyl-carrier protein] <=> 3-Oxotetradecanoyl-[acp] + CO2 + Acyl-carrier protein (R04726, EC 2.3.1.179). Catalysed by 3-oxoacyl-[acyl-carrier-protein] synthase II: fabF.
22. 3-Oxotetradecanoyl-[acp] <=> (3R)-3-Hydroxytetradecanoyl-[acyl-carrier protein]. (3R)-3-Hydroxytetradecanoyl-[acyl-carrier protein] + NADP+ <=> 3-Oxotetradecanoyl-[acp] + NADPH + H+ (R04566, EC 1.1.1.100). Catalysed by 3-oxoacyl-[acyl-carrier protein] reductase: LMOSLCC5850_1453, fabG, LMOSLCC5850_2825.
23. (3R)-3-Hydroxytetradecanoyl-[acyl-carrier protein] <=> trans-Tetradec-2-enoyl-[acp]. (3R)-3-Hydroxytetradecanoyl-[acyl-carrier protein] <=> trans-Tetradec-2-enoyl-[acp] + H2O (R04568, EC 4.2.1.59). Catalysed by 3-hydroxyacyl-[acyl-carrier-protein] dehydratase: fabZ.
24. trans-Tetradec-2-enoyl-[acp] <=> Tetradecanoyl-[acp]. Tetradecanoyl-[acp] + NAD+ <=> trans-Tetradec-2-enoyl-[acp] + NADH + H+ (R04966, EC 1.3.1.9). Catalysed by enoyl-[acyl-carrier protein] reductase I: fabI; enoyl-[acyl-carrier protein] reductase II: LMOSLCC5850_0814. Alternatively: Tetradecanoyl-[acp] + NADP+ <=> trans-Tetradec-2-enoyl-[acp] + NADPH + H+ (R04967, EC 1.3.1.10, 1.3.1.104). Catalysed by enoyl-[acyl-carrier protein] reductase I: fabI; enoyl-[acyl-carrier protein] reductase III: fabL.
25. Tetradecanoyl-[acp] + Malonyl-[acyl-carrier protein] <=> 3-Oxohexadecanoyl-[acp]. Tetradecanoyl-[acp] + Malonyl-[acyl-carrier protein] <=> 3-Oxohexadecanoyl-[acp] + CO2 + Acyl-carrier protein (R04968, EC 2.3.1.179). Catalysed by 3-oxoacyl-[acyl-carrier-protein] synthase II: fabF.
26. 3-Oxohexadecanoyl-[acp] <=> (3R)-3-Hydroxypalmitoyl-[acyl-carrier protein]. (3R)-3-Hydroxypalmitoyl-[acyl-carrier protein] + NADP+ <=> 3-Oxohexadecanoyl-[acp] + NADPH + H+ (R04543, EC 1.1.1.100). Catalysed by 3-oxoacyl-[acyl-carrier protein] reductase: LMOSLCC5850_1453, fabG, LMOSLCC5850_2825.
27. (3R)-3-Hydroxypalmitoyl-[acyl-carrier protein] <=> trans-Hexadec-2-enoyl-[acp]. (3R)-3-Hydroxypalmitoyl-[acyl-carrier protein] <=> trans-Hexadec-2-enoyl-[acp] + H2O (R04544, EC 4.2.1.59). Catalysed by 3-hydroxyacyl-[acyl-carrier-protein] dehydratase: fabZ.
28. trans-Hexadec-2-enoyl-[acp] <=> Hexadecanoyl-[acp]. Hexadecanoyl-[acp] + NAD+ <=> trans-Hexadec-2-enoyl-[acp] + NADH + H+ (R04969, EC 1.3.1.9). Catalysed by enoyl-[acyl-carrier protein] reductase I: fabI; enoyl-[acyl-carrier protein] reductase II: LMOSLCC5850_0814. Alternatively: Hexadecanoyl-[acp] + NADP+ <=> trans-Hexadec-2-enoyl-[acp] + NADPH + H+ (R04970, EC 1.3.1.10, 1.3.1.104). Catalysed by enoyl-[acyl-carrier protein] reductase I: fabI; enoyl-[acyl-carrier protein] reductase III: fabL.

[Pentose phosphate pathway (Pentose phosphate cycle) (module M00004, complete in this genome)]
1. beta-D-Glucose 6-phosphate <=> D-Glucono-1,5-lactone 6-phosphate. beta-D-Glucose 6-phosphate + NADP+ <=> D-Glucono-1,5-lactone 6-phosphate + NADPH + H+ (R02736, EC 1.1.1.363, 1.1.1.49). Catalysed by glucose-6-phosphate 1-dehydrogenase: zwf (LMOSLCC5850_2040). Alternatively: beta-D-Glucose 6-phosphate + NAD+ <=> D-Glucono-1,5-lactone 6-phosphate + NADH + H+ (R10907, EC 1.1.1.363). Catalysed by glucose-6-phosphate 1-dehydrogenase: zwf.
2. D-Glucono-1,5-lactone 6-phosphate <=> 6-Phospho-D-gluconate. D-Glucono-1,5-lactone 6-phosphate + H2O <=> 6-Phospho-D-gluconate (R02035, EC 3.1.1.31). Catalysed by 6-phosphogluconolactonase: LMOSLCC5850_0551.
3. 6-Phospho-D-gluconate <=> D-Ribulose 5-phosphate. 6-Phospho-D-gluconate + NADP+ <=> D-Ribulose 5-phosphate + CO2 + NADPH + H+ (R01528, EC 1.1.1.44). Catalysed by 6-phosphogluconate dehydrogenase: gnd (LMOSLCC5850_1436). Alternatively: 6-Phospho-D-gluconate + NAD+ <=> D-Ribulose 5-phosphate + CO2 + NADH + H+ (R10221, EC 1.1.1.343). Catalysed by 6-phosphogluconate dehydrogenase: gnd.
4. D-Ribulose 5-phosphate <=> D-Xylulose 5-phosphate (R01529, EC 5.1.3.1). Catalysed by ribulose-phosphate 3-epimerase: LMOSLCC5850_0492, rpe-1 (LMOSLCC5850_0498), LMOSLCC5850_0738, rpe-2 (LMOSLCC5850_1880), rpe-3 (LMOSLCC5850_2671), LMOSLCC5850_2673.
5. From the product of step 3: D-Ribulose 5-phosphate <=> D-Ribose 5-phosphate. D-Ribose 5-phosphate <=> D-Ribulose 5-phosphate (R01056, EC 5.3.1.6). Catalysed by ribose 5-phosphate isomerase A: rpiA (LMOSLCC5850_0981); ribose 5-phosphate isomerase B: rpiB-1 (LMOSLCC5850_0347), rpiB-2 (LMOSLCC5850_0491), rpiB (LMOSLCC5850_0739), rpiB-3 (LMOSLCC5850_2674), rpiB-4 (LMOSLCC5850_2686).
6. D-Ribose 5-phosphate + D-Xylulose 5-phosphate <=> Sedoheptulose 7-phosphate + D-Glyceraldehyde 3-phosphate. Sedoheptulose 7-phosphate + D-Glyceraldehyde 3-phosphate <=> D-Ribose 5-phosphate + D-Xylulose 5-phosphate (R01641, EC 2.2.1.1). Catalysed by transketolase: tkt-1 (LMOSLCC5850_0344), LMOSLCC5850_1038, LMOSLCC5850_1039, tkt-2 (LMOSLCC5850_1364), tkt-3 (LMOSLCC5850_2672).
7. Sedoheptulose 7-phosphate + D-Glyceraldehyde 3-phosphate <=> D-Erythrose 4-phosphate + D-Fructose 6-phosphate (R08575, EC 2.2.1.2). Catalysed by transaldolase: talC-1 (LMOSLCC5850_0345), talC-2 (LMOSLCC5850_2756).
8. D-Erythrose 4-phosphate + D-Xylulose 5-phosphate <=> D-Fructose 6-phosphate + D-Glyceraldehyde 3-phosphate. D-Fructose 6-phosphate + D-Glyceraldehyde 3-phosphate <=> D-Erythrose 4-phosphate + D-Xylulose 5-phosphate (R01067, EC 2.2.1.1). Catalysed by transketolase: tkt-1, LMOSLCC5850_1038, LMOSLCC5850_1039, tkt-2, tkt-3.
9. D-Fructose 6-phosphate <=> alpha-D-Glucose 6-phosphate. alpha-D-Glucose 6-phosphate <=> D-Fructose 6-phosphate (R13199, EC 5.3.1.9). Catalysed by glucose-6-phosphate isomerase: pgi (LMOSLCC5850_2372).
10. alpha-D-Glucose 6-phosphate <=> beta-D-Glucose 6-phosphate (R02739, EC 5.3.1.9). Catalysed by glucose-6-phosphate isomerase: pgi.

[Valine/isoleucine biosynthesis, pyruvate => valine / 2-oxobutanoate => isoleucine (module M00019, complete in this genome)]
1. Pyruvate <=> (S)-2-Acetolactate. (S)-2-Acetolactate + CO2 <=> 2 Pyruvate (R00226, EC 2.2.1.6). Catalysed by acetolactate synthase I/II/III large subunit: ilvB (LMOSLCC5850_2046), alsS (LMOSLCC5850_2068); acetolactate synthase I/III small subunit: ilvN (LMOSLCC5850_2047).
2. (S)-2-Acetolactate <=> 3-Hydroxy-3-methyl-2-oxobutanoic acid (R05071, EC 1.1.1.86). Catalysed by ketol-acid reductoisomerase: ilvC (LMOSLCC5850_2048).
3. 3-Hydroxy-3-methyl-2-oxobutanoic acid => (R)-2,3-Dihydroxy-3-methylbutanoate. (R)-2,3-Dihydroxy-3-methylbutanoate + NADP+ <=> 3-Hydroxy-3-methyl-2-oxobutanoic acid + NADPH + H+ (R04440, EC 1.1.1.86). Catalysed by ketol-acid reductoisomerase: ilvC.
  Alternative to steps 2-3: (S)-2-Acetolactate => (R)-2,3-Dihydroxy-3-methylbutanoate. (R)-2,3-Dihydroxy-3-methylbutanoate + NADP+ <=> (S)-2-Acetolactate + NADPH + H+ (R04439, EC 1.1.1.86). Catalysed by ketol-acid reductoisomerase: ilvC.
4. (R)-2,3-Dihydroxy-3-methylbutanoate <=> 3-Methyl-2-oxobutanoic acid. (R)-2,3-Dihydroxy-3-methylbutanoate <=> 3-Methyl-2-oxobutanoic acid + H2O (R04441, EC 4.2.1.9). Catalysed by dihydroxy-acid dehydratase: ilvD (LMOSLCC5850_2045).
5. 3-Methyl-2-oxobutanoic acid <=> L-Valine. L-Valine + 2-Oxoglutarate <=> 3-Methyl-2-oxobutanoic acid + L-Glutamate (R01214, EC 2.6.1.42). Catalysed by branched-chain amino acid aminotransferase: ilvE (LMOSLCC5850_0984).
6. New starting compound: 2-Oxobutanoate <=> (S)-2-Aceto-2-hydroxybutanoate. Pyruvate + 2-Oxobutanoate <=> (S)-2-Aceto-2-hydroxybutanoate + CO2 (R08648, EC 2.2.1.6). Catalysed by acetolactate synthase I/II/III large subunit: ilvB, alsS; acetolactate synthase I/III small subunit: ilvN.
7. (S)-2-Aceto-2-hydroxybutanoate <=> (R)-3-Hydroxy-3-methyl-2-oxopentanoate (R05069, EC 1.1.1.86). Catalysed by ketol-acid reductoisomerase: ilvC.
8. (R)-3-Hydroxy-3-methyl-2-oxopentanoate => (R)-2,3-Dihydroxy-3-methylpentanoate. (R)-2,3-Dihydroxy-3-methylpentanoate + NADP+ <=> (R)-3-Hydroxy-3-methyl-2-oxopentanoate + NADPH + H+ (R05068, EC 1.1.1.86). Catalysed by ketol-acid reductoisomerase: ilvC.
9. (R)-2,3-Dihydroxy-3-methylpentanoate <=> (S)-3-Methyl-2-oxopentanoic acid. (R)-2,3-Dihydroxy-3-methylpentanoate <=> (S)-3-Methyl-2-oxopentanoic acid + H2O (R05070, EC 4.2.1.9). Catalysed by dihydroxy-acid dehydratase: ilvD.
10. (S)-3-Methyl-2-oxopentanoic acid <=> L-Isoleucine. L-Isoleucine + 2-Oxoglutarate <=> (S)-3-Methyl-2-oxopentanoic acid + L-Glutamate (R02199, EC 2.6.1.42). Catalysed by branched-chain amino acid aminotransferase: ilvE.

[De novo purine biosynthesis, PRPP + glutamine => IMP (module M00048, complete in this genome)]
1. 5-Phospho-alpha-D-ribose 1-diphosphate + L-Glutamine <=> 5-Phosphoribosylamine. 5-Phosphoribosylamine + Diphosphate + L-Glutamate <=> L-Glutamine + 5-Phospho-alpha-D-ribose 1-diphosphate + H2O (R01072, EC 2.4.2.14). Catalysed by amidophosphoribosyltransferase: purF (LMOSLCC5850_1830).
2. 5-Phosphoribosylamine <=> 5'-Phosphoribosylglycinamide. ATP + 5-Phosphoribosylamine + Glycine <=> ADP + Orthophosphate + 5'-Phosphoribosylglycinamide (R04144, EC 6.3.4.13). Catalysed by phosphoribosylamine---glycine ligase: purD (LMOSLCC5850_1826).
3. 5'-Phosphoribosylglycinamide <=> 5'-Phosphoribosyl-N-formylglycinamide. 10-Formyltetrahydrofolate + 5'-Phosphoribosylglycinamide <=> Tetrahydrofolate + 5'-Phosphoribosyl-N-formylglycinamide (R04325, EC 2.1.2.2). Catalysed by phosphoribosylglycinamide formyltransferase 1: purN (LMOSLCC5850_1828).
4. 5'-Phosphoribosyl-N-formylglycinamide <=> 2-(Formamido)-N1-(5'-phosphoribosyl)acetamidine. ATP + 5'-Phosphoribosyl-N-formylglycinamide + L-Glutamine + H2O <=> ADP + Orthophosphate + 2-(Formamido)-N1-(5'-phosphoribosyl)acetamidine + L-Glutamate (R04463, EC 6.3.5.3). Catalysed by phosphoribosylformylglycinamidine synthase subunit PurS: purS (LMOSLCC5850_1833); phosphoribosylformylglycinamidine synthase subunit PurQ / glutaminase: purQ (LMOSLCC5850_1832); phosphoribosylformylglycinamidine synthase subunit PurL: purL (LMOSLCC5850_1831).
5. 2-(Formamido)-N1-(5'-phosphoribosyl)acetamidine <=> Aminoimidazole ribotide. ATP + 2-(Formamido)-N1-(5'-phosphoribosyl)acetamidine <=> ADP + Orthophosphate + Aminoimidazole ribotide (R04208, EC 6.3.3.1). Catalysed by phosphoribosylformylglycinamidine cyclo-ligase: purM (LMOSLCC5850_1829).
6. Aminoimidazole ribotide <=> 5-Carboxyamino-1-(5-phospho-D-ribosyl)imidazole. ATP + Aminoimidazole ribotide + HCO3- <=> ADP + Orthophosphate + 5-Carboxyamino-1-(5-phospho-D-ribosyl)imidazole (R07404, EC 6.3.4.18). Catalysed by 5-(carboxyamino)imidazole ribonucleotide synthase: purK (LMOSLCC5850_1836).
7. 5-Carboxyamino-1-(5-phospho-D-ribosyl)imidazole <=> 1-(5-Phospho-D-ribosyl)-5-amino-4-imidazolecarboxylate (R07405, EC 5.4.99.18). Catalysed by 5-(carboxyamino)imidazole ribonucleotide mutase: purE (LMOSLCC5850_1837).
8. 1-(5-Phospho-D-ribosyl)-5-amino-4-imidazolecarboxylate <=> 1-(5'-Phosphoribosyl)-5-amino-4-(N-succinocarboxamide)-imidazole. ATP + 1-(5-Phospho-D-ribosyl)-5-amino-4-imidazolecarboxylate + L-Aspartate <=> ADP + Orthophosphate + 1-(5'-Phosphoribosyl)-5-amino-4-(N-succinocarboxamide)-imidazole (R04591, EC 6.3.2.6). Catalysed by phosphoribosylaminoimidazole-succinocarboxamide synthase: purC (LMOSLCC5850_1834).
9. 1-(5'-Phosphoribosyl)-5-amino-4-(N-succinocarboxamide)-imidazole <=> 1-(5'-Phosphoribosyl)-5-amino-4-imidazolecarboxamide. 1-(5'-Phosphoribosyl)-5-amino-4-(N-succinocarboxamide)-imidazole <=> Fumarate + 1-(5'-Phosphoribosyl)-5-amino-4-imidazolecarboxamide (R04559, EC 4.3.2.2). Catalysed by adenylosuccinate lyase: purB (LMOSLCC5850_1835).
10. 1-(5'-Phosphoribosyl)-5-amino-4-imidazolecarboxamide <=> 1-(5'-Phosphoribosyl)-5-formamido-4-imidazolecarboxamide. 10-Formyltetrahydrofolate + 1-(5'-Phosphoribosyl)-5-amino-4-imidazolecarboxamide <=> Tetrahydrofolate + 1-(5'-Phosphoribosyl)-5-formamido-4-imidazolecarboxamide (R04560, EC 2.1.2.3). Catalysed by phosphoribosylaminoimidazolecarboxamide formyltransferase / IMP cyclohydrolase: purH (LMOSLCC5850_1827).
11. 1-(5'-Phosphoribosyl)-5-formamido-4-imidazolecarboxamide <=> IMP. IMP + H2O <=> 1-(5'-Phosphoribosyl)-5-formamido-4-imidazolecarboxamide (R01127, EC 3.5.4.10). Catalysed by phosphoribosylaminoimidazolecarboxamide formyltransferase / IMP cyclohydrolase: purH.

[Histidine biosynthesis, PRPP => histidine (module M00026, complete in this genome)]
1. 5-Phospho-alpha-D-ribose 1-diphosphate <=> 1-(5-Phospho-D-ribosyl)-ATP. 1-(5-Phospho-D-ribosyl)-ATP + Diphosphate <=> ATP + 5-Phospho-alpha-D-ribose 1-diphosphate (R01071, EC 2.4.2.17). Catalysed by ATP phosphoribosyltransferase: hisG (LMOSLCC5850_0561); ATP phosphoribosyltransferase regulatory subunit: hisZ (LMOSLCC5850_0562).
2. 1-(5-Phospho-D-ribosyl)-ATP <=> Phosphoribosyl-AMP. 1-(5-Phospho-D-ribosyl)-ATP + H2O <=> Phosphoribosyl-AMP + Diphosphate (R04035, EC 3.6.1.31). Catalysed by phosphoribosyl-ATP pyrophosphohydrolase: hisE (LMOSLCC5850_0554).
3. Phosphoribosyl-AMP <=> 5-(5-Phospho-D-ribosylaminoformimino)-1-(5-phosphoribosyl)-imidazole-4-carboxamide. Phosphoribosyl-AMP + H2O <=> 5-(5-Phospho-D-ribosylaminoformimino)-1-(5-phosphoribosyl)-imidazole-4-carboxamide (R04037, EC 3.5.4.19). Catalysed by phosphoribosyl-AMP cyclohydrolase: hisI (LMOSLCC5850_0555).
4. 5-(5-Phospho-D-ribosylaminoformimino)-1-(5-phosphoribosyl)-imidazole-4-carboxamide <=> N-(5'-Phospho-D-1'-ribulosylformimino)-5-amino-1-(5''-phospho-D-ribosyl)-4-imidazolecarboxamide (R04640, EC 5.3.1.16). Catalysed by phosphoribosylformimino-5-aminoimidazole carboxamide ribotide isomerase: hisA (LMOSLCC5850_0557).
5. N-(5'-Phospho-D-1'-ribulosylformimino)-5-amino-1-(5''-phospho-D-ribosyl)-4-imidazolecarboxamide <=> D-erythro-1-(Imidazol-4-yl)glycerol 3-phosphate. N-(5'-Phospho-D-1'-ribulosylformimino)-5-amino-1-(5''-phospho-D-ribosyl)-4-imidazolecarboxamide + L-Glutamine <=> D-erythro-1-(Imidazol-4-yl)glycerol 3-phosphate + 1-(5'-Phosphoribosyl)-5-amino-4-imidazolecarboxamide + L-Glutamate (R04558, EC 4.3.2.10). Catalysed by imidazole glycerol-phosphate synthase subunit HisF: hisF (LMOSLCC5850_0556); imidazole glycerol-phosphate synthase subunit HisH: hisH (LMOSLCC5850_0558).
6. D-erythro-1-(Imidazol-4-yl)glycerol 3-phosphate <=> 3-(Imidazol-4-yl)-2-oxopropyl phosphate. D-erythro-1-(Imidazol-4-yl)glycerol 3-phosphate <=> 3-(Imidazol-4-yl)-2-oxopropyl phosphate + H2O (R03457, EC 4.2.1.19). Catalysed by imidazoleglycerol-phosphate dehydratase: hisB (LMOSLCC5850_0559).
7. 3-(Imidazol-4-yl)-2-oxopropyl phosphate <=> L-Histidinol phosphate. L-Histidinol phosphate + 2-Oxoglutarate <=> 3-(Imidazol-4-yl)-2-oxopropyl phosphate + L-Glutamate (R03243, EC 2.6.1.9). Catalysed by histidinol-phosphate aminotransferase: hisC (LMOSLCC5850_1987).
8. L-Histidinol phosphate <=> L-Histidinol. L-Histidinol phosphate + H2O <=> L-Histidinol + Orthophosphate (R03013, EC 3.1.3.15). Catalysed by histidinol-phosphatase (PHP family): hisJ (LMOSLCC5850_0563).
9. L-Histidinol <=> L-Histidinal. L-Histidinol + NAD+ <=> L-Histidinal + NADH + H+ (R03012, EC 1.1.1.23). Catalysed by histidinol dehydrogenase: hisD (LMOSLCC5850_0560).
10. L-Histidinal <=> L-Histidine. L-Histidinal + H2O + NAD+ <=> L-Histidine + NADH + H+ (R01163, EC 1.1.1.23). Catalysed by histidinol dehydrogenase: hisD.

[Glycolysis (Embden-Meyerhof pathway), glucose => pyruvate (module M00001, complete in this genome)]
1. alpha-D-Glucose <=> alpha-D-Glucose 6-phosphate. ATP + alpha-D-Glucose <=> ADP + alpha-D-Glucose 6-phosphate (R01786, EC 2.7.1.2). Catalysed by glucokinase: glcK (LMOSLCC5850_1398).
2. alpha-D-Glucose 6-phosphate <=> D-Fructose 6-phosphate. Reaction R13199 (pgi), as in step 9 of module M00004.
3. D-Fructose 6-phosphate <=> D-Fructose 1,6-bisphosphate. ATP + D-Fructose 6-phosphate <=> ADP + D-Fructose 1,6-bisphosphate (R00756, EC 2.7.1.11). Catalysed by 6-phosphofructokinase 1: pfk (LMOSLCC5850_1635).
4. D-Fructose 1,6-bisphosphate <=> Glycerone phosphate + D-Glyceraldehyde 3-phosphate (R01068, EC 4.1.2.13). Catalysed by fructose-bisphosphate aldolase, class II: LMOSLCC5850_0361, LMOSLCC5850_2198, LMOSLCC5850_2199.
5. Glycerone phosphate <=> D-Glyceraldehyde 3-phosphate. D-Glyceraldehyde 3-phosphate <=> Glycerone phosphate (R01015, EC 5.3.1.1). Catalysed by triosephosphate isomerase (TIM): tpiA-1 (LMOSLCC5850_0348), tpi (LMOSLCC5850_2459).
6. D-Glyceraldehyde 3-phosphate <=> 3-Phospho-D-glyceroyl phosphate. D-Glyceraldehyde 3-phosphate + Orthophosphate + NAD+ <=> 3-Phospho-D-glyceroyl phosphate + NADH + H+ (R01061, EC 1.2.1.12). Catalysed by glyceraldehyde 3-phosphate dehydrogenase (phosphorylating): gap (LMOSLCC5850_2461).
7. 3-Phospho-D-glyceroyl phosphate <=> 3-Phospho-D-glycerate. ATP + 3-Phospho-D-glycerate <=> ADP + 3-Phospho-D-glyceroyl phosphate (R01512, EC 2.7.2.3). Catalysed by phosphoglycerate kinase: pgk (LMOSLCC5850_2460).
8. 3-Phospho-D-glycerate <=> 2-Phospho-D-glycerate. 2-Phospho-D-glycerate <=> 3-Phospho-D-glycerate (R01518, EC 5.4.2.11, 5.4.2.12). Catalysed by 2,3-bisphosphoglycerate-dependent phosphoglycerate mutase: gpm (LMOSLCC5850_2273); 2,3-bisphosphoglycerate-independent phosphoglycerate mutase: pgm (LMOSLCC5850_2458).
9. 2-Phospho-D-glycerate <=> Phosphoenolpyruvate. 2-Phospho-D-glycerate <=> Phosphoenolpyruvate + H2O (R00658, EC 4.2.1.11). Catalysed by enolase 1/2/3: eno (LMOSLCC5850_2457).
10. Phosphoenolpyruvate <=> Pyruvate. ATP + Pyruvate <=> ADP + Phosphoenolpyruvate (R00200, EC 2.7.1.40). Catalysed by pyruvate kinase: pyk (LMOSLCC5850_1634).

[Lysine biosynthesis, acetyl-DAP pathway, aspartate => lysine (module M00525, complete in this genome)]
1. L-Aspartate <=> 4-Phospho-L-aspartate. ATP + L-Aspartate <=> ADP + 4-Phospho-L-aspartate (R00480, EC 2.7.2.4). Catalysed by aspartate kinase: LMOSLCC5850_1225, dapG (LMOSLCC5850_1495), LMOSLCC5850_2379.
2. 4-Phospho-L-aspartate <=> L-Aspartate 4-semialdehyde. L-Aspartate 4-semialdehyde + Orthophosphate + NADP+ <=> 4-Phospho-L-aspartate + NADPH + H+ (R02291, EC 1.2.1.11). Catalysed by aspartate-semialdehyde dehydrogenase: asd (LMOSLCC5850_1496).
3. L-Aspartate 4-semialdehyde <=> (2S,4S)-4-Hydroxy-2,3,4,5-tetrahydrodipicolinate. L-Aspartate 4-semialdehyde + Pyruvate <=> (2S,4S)-4-Hydroxy-2,3,4,5-tetrahydrodipicolinate + H2O (R10147, EC 4.3.3.7). Catalysed by 4-hydroxy-tetrahydrodipicolinate synthase: dapA (LMOSLCC5850_1494).
4. (2S,4S)-4-Hydroxy-2,3,4,5-tetrahydrodipicolinate <=> 2,3,4,5-Tetrahydrodipicolinate. 2,3,4,5-Tetrahydrodipicolinate + NAD+ + H2O <=> (2S,4S)-4-Hydroxy-2,3,4,5-tetrahydrodipicolinate + NADH + H+ (R04198, EC 1.17.1.8). Catalysed by 4-hydroxy-tetrahydrodipicolinate reductase: dapB (LMOSLCC5850_1969). Alternatively: 2,3,4,5-Tetrahydrodipicolinate + NADP+ + H2O <=> (2S,4S)-4-Hydroxy-2,3,4,5-tetrahydrodipicolinate + NADPH + H+ (R04199, EC 1.17.1.8). Catalysed by 4-hydroxy-tetrahydrodipicolinate reductase: dapB.
5. 2,3,4,5-Tetrahydrodipicolinate <=> N-Acetyl-L-2-amino-6-oxopimelate. 2,3,4,5-Tetrahydrodipicolinate + Acetyl-CoA + H2O <=> N-Acetyl-L-2-amino-6-oxopimelate + CoA (R04364, EC 2.3.1.89). Catalysed by tetrahydrodipicolinate N-acetyltransferase: LMOSLCC5850_1017.
6. N-Acetyl-L-2-amino-6-oxopimelate <=> N6-Acetyl-LL-2,6-diaminoheptanedioate. N6-Acetyl-LL-2,6-diaminoheptanedioate + 2-Oxoglutarate <=> N-Acetyl-L-2-amino-6-oxopimelate + L-Glutamate (R04467, EC 2.6.1.-). Catalysed by aminotransferase: LMOSLCC5850_1012.
7. N6-Acetyl-LL-2,6-diaminoheptanedioate <=> LL-2,6-Diaminoheptanedioate. N6-Acetyl-LL-2,6-diaminoheptanedioate + H2O <=> Acetate + LL-2,6-Diaminoheptanedioate (R02733, EC 3.5.1.47). Catalysed by N-acetyldiaminopimelate deacetylase: LMOSLCC5850_1018.
8. LL-2,6-Diaminoheptanedioate <=> meso-2,6-Diaminoheptanedioate (R02735, EC 5.1.1.7). Catalysed by diaminopimelate epimerase: dapF (LMOSLCC5850_2080).
9. meso-2,6-Diaminoheptanedioate <=> L-Lysine. meso-2,6-Diaminoheptanedioate <=> L-Lysine + CO2 (R00451, EC 4.1.1.20). Catalysed by diaminopimelate decarboxylase: lysA (LMOSLCC5850_2013).

[Methionine biosynthesis, aspartate => homoserine => methionine (module M00017, complete in this genome)]
1. L-Aspartate <=> 4-Phospho-L-aspartate. Reaction R00480 (LMOSLCC5850_1225, dapG, LMOSLCC5850_2379), as in step 1 of module M00525.
2. 4-Phospho-L-aspartate <=> L-Aspartate 4-semialdehyde. Reaction R02291 (asd), as in step 2 of module M00525.
3. L-Aspartate 4-semialdehyde <=> L-Homoserine. L-Homoserine + NAD+ <=> L-Aspartate 4-semialdehyde + NADH + H+ (R01773, EC 1.1.1.3). Catalysed by homoserine dehydrogenase: hom (LMOSLCC5850_2551). Alternatively: L-Homoserine + NADP+ <=> L-Aspartate 4-semialdehyde + NADPH + H+ (R01775, EC 1.1.1.3). Catalysed by homoserine dehydrogenase: hom.
4. L-Homoserine <=> O-Succinyl-L-homoserine. Succinyl-CoA + L-Homoserine <=> CoA + O-Succinyl-L-homoserine (R01777, EC 2.3.1.46). Catalysed by homoserine O-acetyltransferase/O-succinyltransferase: metX (LMOSLCC5850_0587).
5. O-Succinyl-L-homoserine <=> L-Cystathionine. O-Succinyl-L-homoserine + L-Cysteine <=> L-Cystathionine + Succinate (R03260, EC 2.5.1.48). Catalysed by cystathionine gamma-synthase: metC-2 (LMOSLCC5850_1743).
6. From the product of step 3: L-Homoserine <=> O-Phospho-L-homoserine. ATP + L-Homoserine <=> ADP + O-Phospho-L-homoserine (R01771, EC 2.7.1.39). Catalysed by homoserine kinase: thrB (LMOSLCC5850_2549).
7. O-Phospho-L-homoserine <=> L-Cystathionine. Reaction R13363. No gene is listed for this step.
8. L-Cystathionine <=> L-Homocysteine. L-Cystathionine + H2O <=> L-Homocysteine + Ammonia + Pyruvate (R01286, EC 4.4.1.13). Catalysed by cysteine-S-conjugate beta-lyase: metC-1 (LMOSLCC5850_1742); cysteine-S-conjugate beta-lyase: LMOSLCC5850_2375.
9. L-Homocysteine <=> L-Methionine. 5-Methyltetrahydrofolate + L-Homocysteine <=> Tetrahydrofolate + L-Methionine (R00946, EC 2.1.1.13). Catalysed by methionine synthase / methylenetetrahydrofolate reductase (NADH): LMOSLCC5850_1741. Alternatively: 5-Methyltetrahydropteroyltri-L-glutamate + L-Homocysteine <=> Tetrahydropteroyltri-L-glutamate + L-Methionine (R04405, EC 2.1.1.14). Catalysed by 5-methyltetrahydropteroyltriglutamate--homocysteine methyltransferase: metE (LMOSLCC5850_1744).

[Menaquinone biosynthesis, chorismate (+ polyprenyl-PP) => menaquinol (module M00116, complete in this genome)]
1. Chorismate <=> Isochorismate (R01717, EC 5.4.4.2). Catalysed by menaquinone-specific isochorismate synthase: menF (LMOSLCC5850_1739).
2. Isochorismate <=> 2-Succinyl-5-enolpyruvyl-6-hydroxy-3-cyclohexene-1-carboxylate. Isochorismate + 2-Oxoglutarate <=> 2-Succinyl-5-enolpyruvyl-6-hydroxy-3-cyclohexene-1-carboxylate + CO2 (R08165, EC 2.2.1.9). Catalysed by 2-succinyl-5-enolpyruvyl-6-hydroxy-3-cyclohexene-1-carboxylate synthase: menD (LMOSLCC5850_1738).
3. 2-Succinyl-5-enolpyruvyl-6-hydroxy-3-cyclohexene-1-carboxylate <=> (1R,6R)-6-Hydroxy-2-succinylcyclohexa-2,4-diene-1-carboxylate. 2-Succinyl-5-enolpyruvyl-6-hydroxy-3-cyclohexene-1-carboxylate <=> (1R,6R)-6-Hydroxy-2-succinylcyclohexa-2,4-diene-1-carboxylate + Pyruvate (R08166, EC 4.2.99.20). Catalysed by 2-succinyl-6-hydroxy-2,4-cyclohexadiene-1-carboxylate synthase: LMOSLCC5850_1737.
4. (1R,6R)-6-Hydroxy-2-succinylcyclohexa-2,4-diene-1-carboxylate <=> 2-Succinylbenzoate. 2-Succinylbenzoate + H2O <=> (1R,6R)-6-Hydroxy-2-succinylcyclohexa-2,4-diene-1-carboxylate (R04031, EC 4.2.1.113). Catalysed by o-succinylbenzoate synthase: menC (LMOSLCC5850_2524).
5. 2-Succinylbenzoate <=> 2-Succinylbenzoyl-CoA. ATP + 2-Succinylbenzoate + CoA <=> AMP + Diphosphate + 2-Succinylbenzoyl-CoA (R04030, EC 6.2.1.26). Catalysed by o-succinylbenzoate---CoA ligase: menE (LMOSLCC5850_1735).
6. 2-Succinylbenzoyl-CoA <=> 1,4-Dihydroxy-2-naphthoyl-CoA. 2-Succinylbenzoyl-CoA <=> 1,4-Dihydroxy-2-naphthoyl-CoA + H2O (R07263, EC 4.1.3.36). Catalysed by naphthoate synthase: menB (LMOSLCC5850_1736).
7. 1,4-Dihydroxy-2-naphthoyl-CoA <=> 1,4-Dihydroxy-2-naphthoate. 1,4-Dihydroxy-2-naphthoyl-CoA + H2O <=> 1,4-Dihydroxy-2-naphthoate + CoA (R07262, EC 3.1.2.28). Catalysed by 1,4-dihydroxy-2-naphthoyl-CoA hydrolase: LMOSLCC5850_2390.
8. 1,4-Dihydroxy-2-naphthoate + all-trans-Polyprenyl diphosphate <=> Demethylmenaquinol. all-trans-Polyprenyl diphosphate + 1,4-Dihydroxy-2-naphthoate <=> Demethylmenaquinol + Diphosphate + CO2 (R10757, EC 2.5.1.74). Catalysed by 1,4-dihydroxy-2-naphthoate polyprenyltransferase: menA (LMOSLCC5850_1740).
